Cardiolipin Biosynthesis CL(22:5(7Z,10Z,13Z,16Z,19Z)/14:0/16:0/18:4(6Z,9Z,12Z,15Z)) (SMP0308484)

Organism: Mus musculus
Category: Metabolite Pathway / Metabolic

Description:
Cardiolipin (CL) is an important component of the inner mitochondrial membrane where it constitutes about 20% of the total lipid composition. It is essential for the optimal function of numerous enzymes that are involved in mitochondrial energy metabolism (Wikipedia). Cardiolipin biosynthesis occurs mainly in the mitochondria, but there also exists an alternative synthesis route for CDP-diacylglycerol that takes place in the endoplasmic reticulum. This second route may supplement this pathway. All membrane-localized enzymes are coloured dark green in the image. First, dihydroxyacetone phosphate (or glycerone phosphate) from glycolysis is used by the cytosolic enzyme glycerol-3-phosphate dehydrogenase [NAD(+)] to synthesize sn-glycerol 3-phosphate. Second, the mitochondrial outer membrane enzyme glycerol-3-phosphate acyltransferase esterifies an acyl-group to the sn-1 position of sn-glycerol 3-phosphate to form 1-acyl-sn-glycerol 3-phosphate (lysophosphatidic acid or LPA). Third, the enzyme 1-acyl-sn-glycerol-3-phosphate acyltransferase converts LPA into phosphatidic acid (PA or 1,2-diacyl-sn-glycerol 3-phosphate) by esterifying an acyl-group to the sn-2 position of the glycerol backbone. PA is then transferred to the inner mitochondrial membrane to continue cardiolipin synthesis. Fourth, magnesium-dependent phosphatidate cytidylyltransferase catalyzes the conversion of PA into CDP-diacylglycerol. Fifth, CDP-diacylglycerol--glycerol-3-phosphate 3-phosphatidyltransferase synthesizes phosphatidylglycerophosphate (PGP). Sixth, phosphatidylglycerophosphatase and protein-tyrosine phosphatase dephosphorylates PGP to form phosphatidylglycerol (PG). Last, cardiolipin synthase catalyzes the synthesis of cardiolipin by transferring a phosphatidyl group from a second CDP-diacylglycerol to PG. It requires a divalent metal cation cofactor.

References:
PMID 3027100, PMID 3755721, PMID 3015943, PMID 1721057, PMID 16682971, PMID 16141072